A KEGG organism pathway
Organism: Sphingomonas lutea (Prokaryotes > Bacteria > Alphaproteobacteria > Sphingomonas)
Genes are placed on KEGG's reference pathway by orthology. The organism may not use every step.
Only part of this genome's gene assignments is listed here.

[Reaction sequence 1]
Step 1: D-Fructose 6-phosphate + D-Glyceraldehyde 3-phosphate <=> D-Erythrose 4-phosphate + D-Xylulose 5-phosphate (R01067, EC 2.2.1.1). Catalysed by transketolase: tkt (H9L13_08880).
Step 2: D-Erythrose 4-phosphate + D-Fructose 6-phosphate <=> Sedoheptulose 7-phosphate + D-Glyceraldehyde 3-phosphate. Sedoheptulose 7-phosphate + D-Glyceraldehyde 3-phosphate <=> D-Erythrose 4-phosphate + D-Fructose 6-phosphate (R08575, EC 2.2.1.2). Catalysed by transaldolase: fsa (H9L13_06070).
Step 3: Sedoheptulose 7-phosphate + D-Glyceraldehyde 3-phosphate <=> D-Ribose 5-phosphate + D-Xylulose 5-phosphate (R01641, EC 2.2.1.1). Catalysed by transketolase: tkt.
Step 4: D-Xylulose 5-phosphate <=> D-Ribulose 5-phosphate. D-Ribulose 5-phosphate <=> D-Xylulose 5-phosphate (R01529, EC 5.1.3.1). Catalysed by ribulose-phosphate 3-epimerase: H9L13_01335.
Step 5: D-Ribulose 5-phosphate <=> D-Ribose 5-phosphate. D-Ribose 5-phosphate <=> D-Ribulose 5-phosphate (R01056, EC 5.3.1.6). Catalysed by ribose 5-phosphate isomerase B: rpiB (H9L13_09135).

[Reaction sequence 2 (genes listed for only part of it)]
Step 1: CO2 + D-Ribulose 1,5-bisphosphate <=> 3-Phospho-D-glycerate. Reaction R00024.
Step 2: 3-Phospho-D-glycerate <=> 3-Phospho-D-glyceroyl phosphate. ATP + 3-Phospho-D-glycerate <=> ADP + 3-Phospho-D-glyceroyl phosphate (R01512, EC 2.7.2.3). Catalysed by phosphoglycerate kinase: H9L13_08870.
Step 3: 3-Phospho-D-glyceroyl phosphate <=> D-Glyceraldehyde 3-phosphate. D-Glyceraldehyde 3-phosphate + Orthophosphate + NAD+ <=> 3-Phospho-D-glyceroyl phosphate + NADH + H+ (R01061, EC 1.2.1.12). Catalysed by glyceraldehyde 3-phosphate dehydrogenase (phosphorylating): gap (H9L13_08875).
Step 4: D-Glyceraldehyde 3-phosphate <=> Glycerone phosphate (R01015, EC 5.3.1.1). Catalysed by triosephosphate isomerase (TIM): H9L13_08670.
Step 5: D-Glyceraldehyde 3-phosphate + Glycerone phosphate <=> D-Fructose 1,6-bisphosphate. D-Fructose 1,6-bisphosphate <=> Glycerone phosphate + D-Glyceraldehyde 3-phosphate (R01068, EC 4.1.2.13). Catalysed by fructose-bisphosphate aldolase, class I: H9L13_08865.
Step 6: D-Fructose 1,6-bisphosphate <=> D-Fructose 6-phosphate. D-Fructose 1,6-bisphosphate + H2O <=> D-Fructose 6-phosphate + Orthophosphate (R00762, EC 3.1.3.11). Catalysed by fructose-1,6-bisphosphatase II / sedoheptulose-1,7-bisphosphatase: glpX (H9L13_04645).
Step 7: D-Fructose 6-phosphate + D-Glyceraldehyde 3-phosphate <=> D-Erythrose 4-phosphate + D-Xylulose 5-phosphate. Reaction R01067 (tkt), as in step 1 of reaction sequence 1.
Step 8: D-Erythrose 4-phosphate + Glycerone phosphate <=> Sedoheptulose 1,7-bisphosphate. Sedoheptulose 1,7-bisphosphate <=> Glycerone phosphate + D-Erythrose 4-phosphate (R01829, EC 4.1.2.13). Catalysed by fructose-bisphosphate aldolase, class I: H9L13_08865.
Step 9: From the product of step 7: D-Erythrose 4-phosphate + D-Fructose 6-phosphate <=> Sedoheptulose 7-phosphate + D-Glyceraldehyde 3-phosphate. Reaction R08575 (fsa), as in step 2 of reaction sequence 1.
Step 10: From the product of step 8: Sedoheptulose 1,7-bisphosphate <=> Sedoheptulose 7-phosphate. Sedoheptulose 1,7-bisphosphate + H2O <=> Sedoheptulose 7-phosphate + Orthophosphate (R01845, EC 3.1.3.11, 3.1.3.37). Catalysed by fructose-1,6-bisphosphatase II / sedoheptulose-1,7-bisphosphatase: glpX.
Step 11: Sedoheptulose 7-phosphate + D-Glyceraldehyde 3-phosphate <=> D-Ribose 5-phosphate + D-Xylulose 5-phosphate. Reaction R01641 (tkt), as in step 3 of reaction sequence 1.
Step 12: D-Ribose 5-phosphate <=> D-Ribulose 5-phosphate. Reaction R01056 (rpiB), as in step 5 of reaction sequence 1.
Step 13: From the product of step 11: D-Xylulose 5-phosphate <=> D-Ribulose 5-phosphate. Reaction R01529 (H9L13_01335), as in step 4 of reaction sequence 1.
Step 14: D-Ribulose 5-phosphate <=> D-Ribulose 1,5-bisphosphate. Reaction R01523.

[Reaction sequence 3 (genes listed for only part of it)]
Step 1: Acetyl-CoA <=> Pyruvate. 2 Reduced ferredoxin + Acetyl-CoA + CO2 + 2 H+ <=> 2 Oxidized ferredoxin + Pyruvate + CoA (R01196, EC 1.2.7.11). Catalysed by 2-oxoglutarate/2-oxoacid ferredoxin oxidoreductase subunit alpha: H9L13_05120; 2-oxoglutarate/2-oxoacid ferredoxin oxidoreductase subunit beta: H9L13_05125.
Step 2: Pyruvate <=> Phosphoenolpyruvate. Reaction R00199 or R00206.
Step 3: Phosphoenolpyruvate <=> Oxaloacetate. Reaction R00345.
Step 4: Oxaloacetate <=> (S)-Malate. (S)-Malate + NAD+ <=> Oxaloacetate + NADH + H+ (R00342, EC 1.1.1.37). Catalysed by malate dehydrogenase: mdh (H9L13_11875).
Step 5: (S)-Malate <=> Fumarate. (S)-Malate <=> Fumarate + H2O (R01082, EC 4.2.1.2). Catalysed by fumarate hydratase, class II: fumC (H9L13_02320).
Step 6: Fumarate <=> Succinate. Quinone + Succinate <=> Hydroquinone + Fumarate (R02164, EC 1.3.5.1). Catalysed by succinate dehydrogenase flavoprotein subunit: H9L13_04870; succinate dehydrogenase iron-sulfur subunit: H9L13_11895; succinate dehydrogenase cytochrome b subunit: sdhC (H9L13_04860); succinate dehydrogenase membrane anchor subunit: sdhD (H9L13_04865).
Step 7: Succinate <=> Succinyl-CoA. ATP + Succinate + CoA <=> ADP + Orthophosphate + Succinyl-CoA (R00405, EC 6.2.1.5). Catalysed by succinyl-CoA synthetase alpha subunit: sucD (H9L13_11865); succinyl-CoA synthetase beta subunit: sucC (H9L13_00610).
Step 8: Succinyl-CoA <=> 2-Oxoglutarate. 2 Reduced ferredoxin + Succinyl-CoA + CO2 + 2 H+ <=> 2 Oxidized ferredoxin + 2-Oxoglutarate + CoA (R01197, EC 1.2.7.11, 1.2.7.3). Catalysed by 2-oxoglutarate/2-oxoacid ferredoxin oxidoreductase subunit alpha: H9L13_05120; 2-oxoglutarate/2-oxoacid ferredoxin oxidoreductase subunit beta: H9L13_05125.
Step 9: 2-Oxoglutarate <=> Isocitrate. Isocitrate + NADP+ <=> 2-Oxoglutarate + CO2 + NADPH + H+ (R00267, EC 1.1.1.42). Catalysed by isocitrate dehydrogenase: H9L13_08190.
Step 10: Isocitrate <=> cis-Aconitate. Isocitrate <=> cis-Aconitate + H2O (R01900, EC 4.2.1.3). Catalysed by aconitate hydratase A / 2-methylisocitrate dehydratase: acnA (H9L13_02290).
Step 11: cis-Aconitate <=> Citrate. Citrate <=> cis-Aconitate + H2O (R01325, EC 4.2.1.3). Catalysed by aconitate hydratase A / 2-methylisocitrate dehydratase: acnA.
Step 12: Citrate <=> (3S)-Citryl-CoA. Reaction R01322.
Step 13: (3S)-Citryl-CoA <=> Oxaloacetate + Acetyl-CoA. Reaction R00354.

[Reaction sequence 4 (genes listed for only part of it)]
Step 1: beta-D-Glucose 6-phosphate <=> D-Glucono-1,5-lactone 6-phosphate. Reaction R02736 or R10907.
Step 2: D-Glucono-1,5-lactone 6-phosphate <=> 6-Phospho-D-gluconate. D-Glucono-1,5-lactone 6-phosphate + H2O <=> 6-Phospho-D-gluconate (R02035, EC 3.1.1.31). Catalysed by 6-phosphogluconolactonase: pgl (H9L13_04390).
Step 3: 6-Phospho-D-gluconate <=> D-Ribulose 5-phosphate. Reaction R01528 or R10221.
Step 4: D-Ribulose 5-phosphate <=> D-Xylulose 5-phosphate. Reaction R01529 (H9L13_01335), as in step 4 of reaction sequence 1.
Step 5: From the product of step 3: D-Ribulose 5-phosphate <=> D-Ribose 5-phosphate. Reaction R01056 (rpiB), as in step 5 of reaction sequence 1.
Step 6: D-Ribose 5-phosphate + D-Xylulose 5-phosphate <=> Sedoheptulose 7-phosphate + D-Glyceraldehyde 3-phosphate. Reaction R01641 (tkt), as in step 3 of reaction sequence 1.
Step 7: Sedoheptulose 7-phosphate + D-Glyceraldehyde 3-phosphate <=> D-Erythrose 4-phosphate + D-Fructose 6-phosphate. Reaction R08575 (fsa), as in step 2 of reaction sequence 1.
Step 8: D-Erythrose 4-phosphate + D-Xylulose 5-phosphate <=> D-Fructose 6-phosphate + D-Glyceraldehyde 3-phosphate. Reaction R01067 (tkt), as in step 1 of reaction sequence 1.
Step 9: D-Fructose 6-phosphate <=> alpha-D-Glucose 6-phosphate. alpha-D-Glucose 6-phosphate <=> D-Fructose 6-phosphate (R13199, EC 5.3.1.9). Catalysed by glucose-6-phosphate isomerase: pgi (H9L13_05995).
Step 10: alpha-D-Glucose 6-phosphate <=> beta-D-Glucose 6-phosphate (R02739, EC 5.3.1.9). Catalysed by glucose-6-phosphate isomerase: pgi.

[Reaction sequence 5 (genes listed for only part of it)]
Step 1: Nitrate <=> Nitrite. Nitrite + Acceptor + H2O <=> Nitrate + Reduced acceptor (R00798, EC 1.7.99.-). Catalysed by nitrate reductase / nitrite oxidoreductase, alpha subunit: H9L13_09510; nitrate reductase / nitrite oxidoreductase, beta subunit: narH (H9L13_09505); nitrate reductase gamma subunit: narI (H9L13_09495). Alternatively: Nitrate + Hydroquinone <=> Nitrite + Quinone + H2O (R09497, EC 1.7.5.1). Catalysed by nitrate reductase / nitrite oxidoreductase, alpha subunit: H9L13_09510; nitrate reductase / nitrite oxidoreductase, beta subunit: narH; nitrate reductase gamma subunit: narI.
Step 2: Nitrite <=> Ammonia. Reaction R00787 or R05712.

[Further reactions]
  Acetyl-CoA <=> Malonyl-CoA. ATP + Acetyl-CoA + HCO3- <=> ADP + Orthophosphate + Malonyl-CoA (R00742, EC 6.4.1.2). Catalysed by acetyl-CoA carboxylase, biotin carboxylase subunit: accC (H9L13_03485); acetyl-CoA carboxylase carboxyl transferase subunit alpha: H9L13_05270; acetyl-CoA carboxylase carboxyl transferase subunit beta: H9L13_10450; acetyl-CoA carboxylase biotin carboxyl carrier protein: accB (H9L13_03490).
  Propanoyl-CoA <=> (S)-Methylmalonyl-CoA. ATP + Propanoyl-CoA + HCO3- <=> ADP + Orthophosphate + (S)-Methylmalonyl-CoA (R01859, EC 6.4.1.3). Catalysed by propionyl-CoA carboxylase beta subunit: H9L13_04535.
  (S)-Methylmalonyl-CoA <=> (R)-Methylmalonyl-CoA. (R)-Methylmalonyl-CoA <=> (S)-Methylmalonyl-CoA (R02765, EC 5.1.99.1). Catalysed by methylmalonyl-CoA/ethylmalonyl-CoA epimerase: mce (H9L13_04545).
  (R)-Methylmalonyl-CoA <=> Succinyl-CoA (R00833, EC 5.4.99.2). Catalysed by methylmalonyl-CoA mutase: scpA (H9L13_04550).
  (S)-3-Hydroxybutanoyl-CoA <=> Acetoacetyl-CoA. (S)-3-Hydroxybutanoyl-CoA + NAD+ <=> Acetoacetyl-CoA + NADH + H+ (R01975, EC 1.1.1.35). Catalysed by 3-hydroxyacyl-CoA dehydrogenase: H9L13_11420.
  Acetoacetyl-CoA <=> Acetyl-CoA. 2 Acetyl-CoA <=> CoA + Acetoacetyl-CoA (R00238, EC 2.3.1.16, 2.3.1.9). Catalysed by acetyl-CoA C-acetyltransferase: H9L13_05480; acetyl-CoA acyltransferase: H9L13_09995.
  Acetoacetyl-CoA <=> (R)-3-Hydroxybutanoyl-CoA. (R)-3-Hydroxybutanoyl-CoA + NADP+ <=> Acetoacetyl-CoA + NADPH + H+ (R01977, EC 1.1.1.36). Catalysed by acetoacetyl-CoA reductase: phbB (H9L13_00205).
  (2S)-Ethylmalonyl-CoA <=> (2R)-Ethylmalonyl-CoA (R09979, EC 5.1.99.1). Catalysed by methylmalonyl-CoA/ethylmalonyl-CoA epimerase: mce.
  Oxaloacetate + Acetyl-CoA <=> Citrate. Citrate + CoA <=> Acetyl-CoA + H2O + Oxaloacetate (R00351, EC 2.3.3.1). Catalysed by citrate synthase: H9L13_08700.
  Isocitrate <=> Oxalosuccinate. Isocitrate + NADP+ <=> Oxalosuccinate + NADPH + H+ (R01899, EC 1.1.1.42). Catalysed by isocitrate dehydrogenase: H9L13_08190.
  Oxalosuccinate <=> 2-Oxoglutarate. Oxalosuccinate <=> 2-Oxoglutarate + CO2 (R00268, EC 1.1.1.42). Catalysed by isocitrate dehydrogenase: H9L13_08190.
  5-Oxopentanoate <=> Glutarate. 5-Oxopentanoate + NAD+ + H2O <=> Glutarate + NADH + H+ (R02401, EC 1.2.1.20). Catalysed by succinate-semialdehyde dehydrogenase / glutarate-semialdehyde dehydrogenase: H9L13_03520.
  Glutaryl-CoA <=> Crotonoyl-CoA. Glutaryl-CoA + Electron-transferring flavoprotein <=> Crotonoyl-CoA + Reduced electron-transferring flavoprotein + CO2 (R02488, EC 1.3.8.6). Catalysed by glutaryl-CoA dehydrogenase: H9L13_08080.
  Glycine <=> L-Serine. 5,10-Methylenetetrahydrofolate + Glycine + H2O <=> Tetrahydrofolate + L-Serine (R00945, EC 2.1.2.1). Catalysed by glycine hydroxymethyltransferase: H9L13_09140.
  2-Phospho-D-glycerate <=> Phosphoenolpyruvate. 2-Phospho-D-glycerate <=> Phosphoenolpyruvate + H2O (R00658, EC 4.2.1.11). Catalysed by enolase 1/2/3: eno (H9L13_07650).
  Phenylacetyl-CoA <=> 2-(1,2-Epoxy-1,2-dihydrophenyl)acetyl-CoA. Phenylacetyl-CoA + Oxygen + NADPH + H+ <=> 2-(1,2-Epoxy-1,2-dihydrophenyl)acetyl-CoA + H2O + NADP+ (R09838, EC 1.14.13.149). Catalysed by ring-1,2-phenylacetyl-CoA epoxidase subunit PaaA: paaA (H9L13_10115); ring-1,2-phenylacetyl-CoA epoxidase subunit PaaB: paaB (H9L13_10110); ring-1,2-phenylacetyl-CoA epoxidase subunit PaaD: paaJ (H9L13_02220).
  2-(1,2-Epoxy-1,2-dihydrophenyl)acetyl-CoA <=> 2-Oxepin-2(3H)-ylideneacetyl-CoA (R09837, EC 5.3.3.18). Catalysed by 2-(1,2-epoxy-1,2-dihydrophenyl)acetyl-CoA isomerase: H9L13_10125.
  2-Oxepin-2(3H)-ylideneacetyl-CoA <=> 3-Oxo-5,6-dehydrosuberyl-CoA semialdehyde. 2-Oxepin-2(3H)-ylideneacetyl-CoA + H2O <=> 3-Oxo-5,6-dehydrosuberyl-CoA semialdehyde (R09836, EC 3.3.2.12). Catalysed by oxepin-CoA hydrolase / 3-oxo-5,6-dehydrosuberyl-CoA semialdehyde dehydrogenase: paaZ (H9L13_10145).
  3-Oxo-5,6-dehydrosuberyl-CoA semialdehyde <=> 3-Oxo-5,6-dehydrosuberyl-CoA. 3-Oxo-5,6-dehydrosuberyl-CoA semialdehyde + NADP+ + H2O <=> 3-Oxo-5,6-dehydrosuberyl-CoA + NADPH + H+ (R09820, EC 1.2.1.91). Catalysed by oxepin-CoA hydrolase / 3-oxo-5,6-dehydrosuberyl-CoA semialdehyde dehydrogenase: paaZ.
  3-Oxo-5,6-dehydrosuberyl-CoA <=> 5-Carboxy-2-pentenoyl-CoA. 3-Oxo-5,6-dehydrosuberyl-CoA + CoA <=> 5-Carboxy-2-pentenoyl-CoA + Acetyl-CoA (R09839, EC 2.3.1.223). Catalysed by 2-(1,2-epoxy-1,2-dihydrophenyl)acetyl-CoA isomerase: H9L13_10125.
  3-Oxoadipyl-CoA <=> Succinyl-CoA. Succinyl-CoA + Acetyl-CoA <=> CoA + 3-Oxoadipyl-CoA (R00829, EC 2.3.1.16, 2.3.1.174). Catalysed by acetyl-CoA acyltransferase: H9L13_09995; 3-oxoadipyl-CoA thiolase: pcaF (H9L13_02215).
  Acetate <=> Acetyl-CoA. ATP + Acetate + CoA <=> AMP + Diphosphate + Acetyl-CoA (R00235, EC 6.2.1.1). Catalysed by acetyl-CoA synthetase: acs (H9L13_04410).
  10-Formyltetrahydrofolate <=> 5,10-Methenyltetrahydrofolate. 5,10-Methenyltetrahydrofolate + H2O <=> 10-Formyltetrahydrofolate + H+ (R01655, EC 3.5.4.9). Catalysed by methylenetetrahydrofolate dehydrogenase (NADP+) / methenyltetrahydrofolate cyclohydrolase: folD (H9L13_00920).
  5,10-Methenyltetrahydrofolate <=> 5,10-Methylenetetrahydrofolate. 5,10-Methylenetetrahydrofolate + NADP+ <=> 5,10-Methenyltetrahydrofolate + NADPH (R01220, EC 1.5.1.5). Catalysed by methylenetetrahydrofolate dehydrogenase (NADP+) / methenyltetrahydrofolate cyclohydrolase: folD.
  5,10-Methylenetetrahydrofolate <=> 5-Methyltetrahydrofolate. 5-Methyltetrahydrofolate + NAD+ <=> 5,10-Methylenetetrahydrofolate + NADH + H+ (R07168, EC 1.5.1.54). Catalysed by methylenetetrahydrofolate reductase (NADH): metF (H9L13_11770).
  (2R)-3-Sulfolactate <=> 3-Sulfopyruvate. (2R)-3-Sulfolactate + NAD+ <=> 3-Sulfopyruvate + NADH + H+ (R07136, EC 1.1.1.37). Catalysed by malate dehydrogenase: mdh.
  D-Galactonate <=> 2-Dehydro-3-deoxy-D-galactonate. D-Galactonate <=> 2-Dehydro-3-deoxy-D-galactonate + H2O (R03033, EC 4.2.1.6). Catalysed by galactonate dehydratase: dgoD (H9L13_02225).
  L-Aspartate <=> 4-Phospho-L-aspartate. ATP + L-Aspartate <=> ADP + 4-Phospho-L-aspartate (R00480, EC 2.7.2.4). Catalysed by aspartate kinase: H9L13_03770.
  4-Phospho-L-aspartate <=> L-Aspartate 4-semialdehyde. L-Aspartate 4-semialdehyde + Orthophosphate + NADP+ <=> 4-Phospho-L-aspartate + NADPH + H+ (R02291, EC 1.2.1.11). Catalysed by aspartate-semialdehyde dehydrogenase: H9L13_07325.
  3-Oxopropanoate <=> Acetyl-CoA. 3-Oxopropanoate + CoA + NAD+ <=> Acetyl-CoA + CO2 + NADH + H+ (R00705, EC 1.2.1.18, 1.2.1.27). Catalysed by malonate-semialdehyde dehydrogenase (acetylating) / methylmalonate-semialdehyde dehydrogenase: H9L13_10645.
  3-Oxopropanoate <=> Acetyl-CoA. 3-Oxopropanoate + CoA + NADP+ <=> Acetyl-CoA + CO2 + NADPH + H+ (R00706, EC 1.2.1.18). Catalysed by malonate-semialdehyde dehydrogenase (acetylating) / methylmalonate-semialdehyde dehydrogenase: H9L13_10645.
  D-Fructose 6-phosphate <=> D-Fructose 1,6-bisphosphate. ATP + D-Fructose 6-phosphate <=> ADP + D-Fructose 1,6-bisphosphate (R00756, EC 2.7.1.11). Catalysed by 6-phosphofructokinase 2: H9L13_04890.
  (S)-Malate <=> Pyruvate + CO2. (S)-Malate + NADP+ <=> Pyruvate + CO2 + NADPH + H+ (R00216, EC 1.1.1.40). Catalysed by malate dehydrogenase (oxaloacetate-decarboxylating)(NADP+): H9L13_00710.
  Sulfate <=> Adenylyl sulfate. ATP + Sulfate <=> Diphosphate + Adenylyl sulfate (R00529, EC 2.7.7.4). Catalysed by bifunctional enzyme CysN/CysC: cysN (H9L13_01110); sulfate adenylyltransferase subunit 2: cysD (H9L13_01115).
  Adenylyl sulfate <=> 3'-Phosphoadenylyl sulfate. ATP + Adenylyl sulfate <=> ADP + 3'-Phosphoadenylyl sulfate (R00509, EC 2.7.1.25). Catalysed by bifunctional enzyme CysN/CysC: cysN.
  3-(Methylthio)propanoyl-CoA <=> 3-(Methylthio)acryloyl-CoA. 3-(Methylthio)propanoyl-CoA + Acceptor <=> 3-(Methylthio)acryloyl-CoA + Reduced acceptor (R11130, EC 1.3.99.41). Catalysed by 3-(methylsulfanyl)propanoyl-CoA dehydrogenase: H9L13_05175.
  (Z)-But-2-ene-1,2,3-tricarboxylate <=> (2S,3R)-3-Hydroxybutane-1,2,3-tricarboxylate. (2S,3R)-3-Hydroxybutane-1,2,3-tricarboxylate <=> (Z)-But-2-ene-1,2,3-tricarboxylate + H2O (R04425, EC 4.2.1.99). Catalysed by aconitate hydratase A / 2-methylisocitrate dehydratase: acnA.
  Fumarate + Acetoacetate <=> 4-Fumarylacetoacetate. Acetoacetate + Fumarate <=> 4-Fumarylacetoacetate + H2O (R01364, EC 3.7.1.2). Catalysed by fumarylacetoacetase: fahA (H9L13_00265).
  (S)-Malate <=> Glyoxylate. (S)-Malate + CoA <=> Acetyl-CoA + H2O + Glyoxylate (R00472, EC 2.3.3.9). Catalysed by malate synthase: aceB (H9L13_01675).
  Pyruvate <=> Phosphoenolpyruvate. ATP + Pyruvate <=> ADP + Phosphoenolpyruvate (R00200, EC 2.7.1.40). Catalysed by pyruvate kinase: pyk (H9L13_04485).
  Pyruvate <=> Acetyl-CoA. Pyruvate + CoA + NAD+ <=> Acetyl-CoA + CO2 + NADH + H+ (R00209, EC 1.2.1.104). Catalysed by pyruvate dehydrogenase E1 component subunit alpha: pdhA (H9L13_07660); pyruvate dehydrogenase E1 component subunit beta: H9L13_07665; pyruvate dehydrogenase E1 component: H9L13_04430; dihydrolipoyl dehydrogenase: lpdA (H9L13_11670), lpdA (H9L13_11820); pyruvate dehydrogenase E2 component (dihydrolipoyllysine-residue acetyltransferase): H9L13_11685.
  Succinate semialdehyde <=> Succinate. Succinate semialdehyde + NAD+ + H2O <=> Succinate + NADH + H+ (R00713, EC 1.2.1.16). Catalysed by succinate-semialdehyde dehydrogenase / glutarate-semialdehyde dehydrogenase: H9L13_03520.
  Succinate semialdehyde <=> Succinate. Succinate semialdehyde + NADP+ + H2O <=> Succinate + NADPH + H+ (R00714, EC 1.2.1.16, 1.2.1.79). Catalysed by succinate-semialdehyde dehydrogenase / glutarate-semialdehyde dehydrogenase: H9L13_03520.
  L-Glutamate <=> 2-Oxoglutarate. L-Glutamate + NAD+ + H2O <=> 2-Oxoglutarate + Ammonia + NADH + H+ (R00243, EC 1.4.1.2). Catalysed by glutamate dehydrogenase: H9L13_00220.
  2-Oxoglutarate <=> Succinyl-CoA. 2-Oxoglutarate + CoA + NAD+ <=> Succinyl-CoA + CO2 + NADH + H+ (R08549, EC 1.2.1.105). Catalysed by dihydrolipoyl dehydrogenase: lpdA; 2-oxoglutarate dehydrogenase E2 component (dihydrolipoamide succinyltransferase): H9L13_10085, odhB (H9L13_11855).
  L-Glutamate <=> L-Glutamyl-tRNA(Glu). tRNA(Glu) + L-Glutamate + ATP <=> L-Glutamyl-tRNA(Glu) + Diphosphate + AMP (R05578, EC 6.1.1.17). Catalysed by glutamyl-tRNA synthetase: H9L13_01720, H9L13_08695.
  5-Aminolevulinate <=> Porphobilinogen. 2 5-Aminolevulinate <=> Porphobilinogen + 2 H2O (R00036, EC 4.2.1.24). Catalysed by porphobilinogen synthase: hemB (H9L13_04980).
  Porphobilinogen <=> Hydroxymethylbilane. 4 Porphobilinogen + H2O <=> Hydroxymethylbilane + 4 Ammonia (R00084, EC 2.5.1.61). Catalysed by hydroxymethylbilane synthase: hemC (H9L13_01360).
  Hydroxymethylbilane <=> Uroporphyrinogen III. Hydroxymethylbilane <=> Uroporphyrinogen III + H2O (R03165, EC 4.2.1.75). Catalysed by uroporphyrinogen-III synthase: H9L13_01365.
  Isocitrate <=> Glyoxylate. Isocitrate <=> Succinate + Glyoxylate (R00479, EC 4.1.3.1). Catalysed by isocitrate/methylisocitrate lyase: aceA (H9L13_01665).
  D-Ribose 5-phosphate <=> 5-Phospho-alpha-D-ribose 1-diphosphate. ATP + D-Ribose 5-phosphate <=> AMP + 5-Phospho-alpha-D-ribose 1-diphosphate (R01049, EC 2.7.6.1). Catalysed by ribose-phosphate pyrophosphokinase: H9L13_01705.
  L-Serine <=> O-Acetyl-L-serine. L-Serine + Acetyl-CoA <=> O-Acetyl-L-serine + CoA (R00586, EC 2.3.1.30). Catalysed by serine O-acetyltransferase: cysE (H9L13_04960).
  Hydrogen sulfide + O-Acetyl-L-serine <=> Acetate + L-Cysteine. O-Acetyl-L-serine + Hydrogen sulfide <=> L-Cysteine + Acetate (R00897, EC 2.5.1.47). Catalysed by cysteine synthase: cysK (H9L13_05200).
  L-Serine <=> 5,10-Methylenetetrahydromethanopterin. L-Serine + 5,6,7,8-Tetrahydromethanopterin <=> 5,10-Methylenetetrahydromethanopterin + Glycine + H2O (R09099, EC 2.1.2.1). Catalysed by glycine hydroxymethyltransferase: H9L13_09140.
  2-Phospho-D-glycerate <=> 3-Phospho-D-glycerate (R01518, EC 5.4.2.11). Catalysed by 2,3-bisphosphoglycerate-dependent phosphoglycerate mutase: gpmA (H9L13_02570).
  alpha-D-Glucose 6-phosphate <=> beta-D-Fructose 6-phosphate (R02740, EC 5.3.1.9). Catalysed by glucose-6-phosphate isomerase: pgi.
  Homogentisate <=> 4-Maleylacetoacetate. Homogentisate + Oxygen <=> 4-Maleylacetoacetate (R02519, EC 1.13.11.5). Catalysed by homogentisate 1,2-dioxygenase: H9L13_00270.
  4-Maleylacetoacetate <=> 4-Fumarylacetoacetate (R03181, EC 5.2.1.2). Catalysed by maleylacetoacetate isomerase: maiA (H9L13_00315).
  S-Formylglutathione <=> Formate. S-Formylglutathione + H2O <=> Formate + Glutathione (R00527, EC 3.1.2.12). Catalysed by S-formylglutathione hydrolase: fghA (H9L13_04605).
  L-Aspartate 4-semialdehyde <=> (2S,4S)-4-Hydroxy-2,3,4,5-tetrahydrodipicolinate. L-Aspartate 4-semialdehyde + Pyruvate <=> (2S,4S)-4-Hydroxy-2,3,4,5-tetrahydrodipicolinate + H2O (R10147, EC 4.3.3.7). Catalysed by 4-hydroxy-tetrahydrodipicolinate synthase: H9L13_08425.
  3-Hydroxypimeloyl-CoA <=> 3-Oxopimeloyl-CoA. 3-Hydroxypimeloyl-CoA + NAD+ <=> 3-Oxopimeloyl-CoA + NADH + H+ (R05305, EC 1.1.1.35). Catalysed by 3-hydroxyacyl-CoA dehydrogenase: H9L13_11420.
  3-Oxopimeloyl-CoA <=> Glutaryl-CoA. 3-Oxopimeloyl-CoA + CoA <=> Glutaryl-CoA + Acetyl-CoA (R05586, EC 2.3.1.16). Catalysed by acetyl-CoA acyltransferase: H9L13_09995.
  Ammonia <=> L-Glutamine. ATP + L-Glutamate + Ammonia <=> ADP + Orthophosphate + L-Glutamine (R00253, EC 6.3.1.2). Catalysed by glutamine synthetase: glnA (H9L13_09915).
  3'-Phosphoadenylyl sulfate <=> Adenylyl sulfate. 3'-Phosphoadenylyl sulfate + H2O <=> Adenylyl sulfate + Orthophosphate (R00508, EC 3.1.3.7). Catalysed by 3'(2'), 5'-bisphosphate nucleotidase: cysQ (H9L13_10310).
  Anthranilate <=> Anthraniloyl-CoA. ATP + Anthranilate + CoA <=> AMP + Diphosphate + Anthraniloyl-CoA (R00982, EC 6.2.1.32). Catalysed by 2-aminobenzoate-CoA ligase: H9L13_04570.
  Anthraniloyl-CoA <=> 2-Amino-5-oxocyclohex-1-enecarbonyl-CoA. Anthraniloyl-CoA + Oxygen + 2 NADH + 2 H+ <=> 2-Amino-5-oxocyclohex-1-enecarbonyl-CoA + H2O + 2 NAD+ (R03998, EC 1.14.13.40). Catalysed by anthraniloyl-CoA monooxygenase: H9L13_03120.
  Anthraniloyl-CoA <=> 2-Amino-5-oxocyclohex-1-enecarbonyl-CoA. Anthraniloyl-CoA + Oxygen + 2 NADPH + 2 H+ <=> 2-Amino-5-oxocyclohex-1-enecarbonyl-CoA + H2O + 2 NADP+ (R03999, EC 1.14.13.40). Catalysed by anthraniloyl-CoA monooxygenase: H9L13_03120.
  Thiosulfate <=> Sulfite. Thiosulfate + Cyanide ion <=> Sulfite + Thiocyanate (R01931, EC 2.8.1.1). Catalysed by thiosulfate/3-mercaptopyruvate sulfurtransferase: sseA (H9L13_04100).
  D-Glucose 1-phosphate <=> UDP-glucose. UTP + D-Glucose 1-phosphate <=> Diphosphate + UDP-glucose (R00289, EC 2.7.7.9). Catalysed by UTP--glucose-1-phosphate uridylyltransferase: H9L13_00875.
  UDP-glucose <=> UDP-glucuronate. UDP-glucose + H2O + 2 NAD+ <=> UDP-glucuronate + 2 NADH + 2 H+ (R00286, EC 1.1.1.22). Catalysed by UDPglucose 6-dehydrogenase: H9L13_09890.
  O-Phospho-L-serine <=> L-Serine. O-Phospho-L-serine + H2O <=> L-Serine + Orthophosphate (R00582, EC 3.1.3.3). Catalysed by phosphoserine phosphatase: serB (H9L13_06950).
  Ethanol <=> Acetaldehyde. Ethanol + NADP+ <=> Acetaldehyde + NADPH + H+ (R00746, EC 1.1.1.2). Catalysed by alcohol dehydrogenase (NADP+): H9L13_04415.
  D-Fructose 1-phosphate <=> Glycerone phosphate. D-Fructose 1-phosphate <=> Glycerone phosphate + D-Glyceraldehyde (R02568, EC 4.1.2.13). Catalysed by fructose-bisphosphate aldolase, class I: H9L13_08865.
  alpha-D-Glucose <=> beta-D-Glucose (R01602, EC 5.1.3.3). Catalysed by aldose 1-epimerase: H9L13_02830.
  Benzoyl phosphate <=> Benzoate. Benzoyl phosphate + H2O <=> Benzoate + Orthophosphate (R01421, EC 3.6.1.7). Catalysed by acylphosphatase: H9L13_12285.
  Pyridoxamine <=> Pyridoxal. Pyridoxamine + H2O + Oxygen <=> Pyridoxal + Ammonia + Hydrogen peroxide (R01710, EC 1.4.3.5). Catalysed by pyridoxamine 5'-phosphate oxidase: pdxH (H9L13_12315).
  Pyridoxine <=> Pyridoxal. Pyridoxine + Oxygen <=> Pyridoxal + Hydrogen peroxide (R01711, EC 1.4.3.5). Catalysed by pyridoxamine 5'-phosphate oxidase: pdxH.
  O-Phospho-L-homoserine <=> L-Threonine. O-Phospho-L-homoserine + H2O <=> L-Threonine + Orthophosphate (R01466, EC 4.2.3.1). Catalysed by threonine synthase: H9L13_11215.
  L-Threonine <=> Glycine. L-Threonine <=> Glycine + Acetaldehyde (R00751, EC 4.1.2.48). Catalysed by threonine aldolase: H9L13_00285.
  L-Homoserine <=> O-Succinyl-L-homoserine. Succinyl-CoA + L-Homoserine <=> CoA + O-Succinyl-L-homoserine (R01777, EC 2.3.1.46). Catalysed by homoserine O-acetyltransferase/O-succinyltransferase: H9L13_12340.
  N-Succinyl-LL-2,6-diaminoheptanedioate <=> LL-2,6-Diaminoheptanedioate. N-Succinyl-LL-2,6-diaminoheptanedioate + H2O <=> Succinate + LL-2,6-Diaminoheptanedioate (R02734, EC 3.5.1.18). Catalysed by succinyl-diaminopimelate desuccinylase: dapE (H9L13_08995).
  LL-2,6-Diaminoheptanedioate <=> meso-2,6-Diaminoheptanedioate (R02735, EC 5.1.1.7). Catalysed by diaminopimelate epimerase: H9L13_07265.
  D-Allose 6-phosphate <=> D-Allulose 6-phosphate (R09030, EC 5.3.1.6). Catalysed by ribose 5-phosphate isomerase B: rpiB.
  7-Methyl-3-oxo-6-octenoyl-CoA <=> 5-Methylhex-4-enoyl-CoA + Acetyl-CoA. 7-Methyl-3-oxo-6-octenoyl-CoA + CoA <=> 5-Methylhex-4-enoyl-CoA + Acetyl-CoA (R08091, EC 2.3.1.16). Catalysed by acetyl-CoA acyltransferase: H9L13_09995.
  5-Methyl-3-oxo-4-hexenoyl-CoA <=> 3-Methylcrotonyl-CoA. 5-Methyl-3-oxo-4-hexenoyl-CoA + CoA <=> 3-Methylcrotonyl-CoA + Acetyl-CoA (R08095, EC 2.3.1.16). Catalysed by acetyl-CoA acyltransferase: H9L13_09995.
  O-Phospho-L-serine <=> 3-Phosphonooxypyruvate. O-Phospho-L-serine + 2-Oxoglutarate <=> 3-Phosphonooxypyruvate + L-Glutamate (R04173, EC 2.6.1.52). Catalysed by phosphoserine aminotransferase: H9L13_12255.
  2,3,4,5-Tetrahydrodipicolinate <=> (2S,4S)-4-Hydroxy-2,3,4,5-tetrahydrodipicolinate. 2,3,4,5-Tetrahydrodipicolinate + NAD+ + H2O <=> (2S,4S)-4-Hydroxy-2,3,4,5-tetrahydrodipicolinate + NADH + H+ (R04198, EC 1.17.1.8). Catalysed by 4-hydroxy-tetrahydrodipicolinate reductase: H9L13_05965.
  2,3,4,5-Tetrahydrodipicolinate <=> (2S,4S)-4-Hydroxy-2,3,4,5-tetrahydrodipicolinate. 2,3,4,5-Tetrahydrodipicolinate + NADP+ + H2O <=> (2S,4S)-4-Hydroxy-2,3,4,5-tetrahydrodipicolinate + NADPH + H+ (R04199, EC 1.17.1.8). Catalysed by 4-hydroxy-tetrahydrodipicolinate reductase: H9L13_05965.
  Protoanemonin <=> cis-Acetylacrylate. Protoanemonin + H2O <=> cis-Acetylacrylate (R05510, EC 3.1.1.45). Catalysed by carboxymethylenebutenolidase: H9L13_05620.
  2,3,4,5-Tetrahydrodipicolinate <=> N-Succinyl-2-L-amino-6-oxoheptanedioate. Succinyl-CoA + 2,3,4,5-Tetrahydrodipicolinate + H2O <=> CoA + N-Succinyl-2-L-amino-6-oxoheptanedioate (R04365, EC 2.3.1.117). Catalysed by 2,3,4,5-tetrahydropyridine-2,6-dicarboxylate N-succinyltransferase: dapD (H9L13_00855).
  N-Succinyl-LL-2,6-diaminoheptanedioate <=> N-Succinyl-2-L-amino-6-oxoheptanedioate. N-Succinyl-LL-2,6-diaminoheptanedioate + 2-Oxoglutarate <=> N-Succinyl-2-L-amino-6-oxoheptanedioate + L-Glutamate (R04475, EC 2.6.1.17). Catalysed by acetylornithine/N-succinyldiaminopimelate aminotransferase: H9L13_09755.
  cis-4-Carboxymethylenebut-2-en-4-olide <=> 2-Maleylacetate. cis-4-Carboxymethylenebut-2-en-4-olide + H2O <=> 2-Maleylacetate (R03893, EC 3.1.1.45). Catalysed by carboxymethylenebutenolidase: H9L13_05620.
  Benzoylacetyl-CoA <=> Benzoyl-CoA. Benzoylacetyl-CoA + CoA <=> Benzoyl-CoA + Acetyl-CoA (R05506, EC 2.3.1.16). Catalysed by acetyl-CoA acyltransferase: H9L13_09995.
  cis-2-Chloro-4-carboxymethylenebut-2-en-1,4-olide <=> 2-Chloromaleylacetate. cis-2-Chloro-4-carboxymethylenebut-2-en-1,4-olide + H2O <=> 2-Chloromaleylacetate (R05511, EC 3.1.1.45). Catalysed by carboxymethylenebutenolidase: H9L13_05620.
  trans-4-Carboxymethylenebut-2-en-4-olide <=> 2-Maleylacetate. trans-4-Carboxymethylenebut-2-en-4-olide + H2O <=> 2-Maleylacetate (R06838, EC 3.1.1.45). Catalysed by carboxymethylenebutenolidase: H9L13_05620.
  N-Cyclohexylformamide <=> Cyclohexyl isocyanide. N-Cyclohexylformamide <=> Cyclohexyl isocyanide + H2O (R05771, EC 4.2.1.103). Catalysed by cyclohexyl-isocyanide hydratase: H9L13_03915.
  2,5-Dichloro-carboxymethylenebut-2-en-4-olide <=> 2,5-Dichloro-4-oxohex-2-enedioate. 2,5-Dichloro-carboxymethylenebut-2-en-4-olide + H2O <=> 2,5-Dichloro-4-oxohex-2-enedioate (R06835, EC 3.1.1.45). Catalysed by carboxymethylenebutenolidase: H9L13_05620.
  5-Fluoromuconolactone <=> 2-Maleylacetate. 5-Fluoromuconolactone + H2O <=> 2-Maleylacetate + Hydrofluoric acid (R08120, EC 3.1.1.45). Catalysed by carboxymethylenebutenolidase: H9L13_05620.
  4-Fluoromuconolactone <=> 2-Maleylacetate. 4-Fluoromuconolactone + H2O <=> 2-Maleylacetate + Hydrofluoric acid (R08121, EC 3.1.1.45). Catalysed by carboxymethylenebutenolidase: H9L13_05620.
  2,3,5-Trichlorodienelactone <=> 2,3,5-Trichloromaleylacetate. 2,3,5-Trichlorodienelactone + H2O <=> 2,3,5-Trichloromaleylacetate (R09136, EC 3.1.1.45). Catalysed by carboxymethylenebutenolidase: H9L13_05620.
  3-Chloro-2-methyldienelactone <=> 3-Chloro-2-methylmaleylacetate. 3-Chloro-2-methyldienelactone + H2O <=> 3-Chloro-2-methylmaleylacetate (R09220, EC 3.1.1.45). Catalysed by carboxymethylenebutenolidase: H9L13_05620.
  2-Chloro-5-methyl-cis-dienelactone <=> 2-Chloro-5-methylmaleylacetate. 2-Chloro-5-methyl-cis-dienelactone + H2O <=> 2-Chloro-5-methylmaleylacetate (R09222, EC 3.1.1.45). Catalysed by carboxymethylenebutenolidase: H9L13_05620.
  3,24-Dioxocholest-4-en-26-oyl-CoA <=> 3-Oxochol-4-en-24-oyl-CoA. 3,24-Dioxocholest-4-en-26-oyl-CoA + CoA <=> 3-Oxochol-4-en-24-oyl-CoA + Propanoyl-CoA (R13467, EC 2.3.1.16). Catalysed by acetyl-CoA acyltransferase: H9L13_09995.
  3,22-Dioxochol-4-en-24-oyl-CoA <=> 3-Oxopregnene-20-carboxyl-CoA. 3,22-Dioxochol-4-en-24-oyl-CoA + CoA <=> 3-Oxopregnene-20-carboxyl-CoA + Acetyl-CoA (R13471, EC 2.3.1.16). Catalysed by acetyl-CoA acyltransferase: H9L13_09995.
  3-[(3aS,4S,5R,7aS)-5-Hydroxy-7a-methyl-1-oxooctahydro-1H-inden-4-yl]-3-oxopropanoyl-CoA <=> (3aS,4S,5R,7aS)-5-Hydroxy-7a-methyl-1-oxooctahydro-1H-indene-4-carboxyl-CoA + Acetyl-CoA. 3-[(3aS,4S,5R,7aS)-5-Hydroxy-7a-methyl-1-oxooctahydro-1H-inden-4-yl]-3-oxopropanoyl-CoA + CoA <=> (3aS,4S,5R,7aS)-5-Hydroxy-7a-methyl-1-oxooctahydro-1H-indene-4-carboxyl-CoA + Acetyl-CoA (R13479, EC 2.3.1.16). Catalysed by acetyl-CoA acyltransferase: H9L13_09995.
  9-Carboxy-6-methyl-3,7-dioxononanoyl-CoA <=> 7-Carboxy-4-methyl-5-oxoheptanoyl-CoA. 9-Carboxy-6-methyl-3,7-dioxononanoyl-CoA + CoA <=> 7-Carboxy-4-methyl-5-oxoheptanoyl-CoA + Acetyl-CoA (R13483, EC 2.3.1.16). Catalysed by acetyl-CoA acyltransferase: H9L13_09995.

This pathway is Microbial metabolism in diverse environments - Sphingomonas lutea.
KEGG pathway slut01120
Class: Pathway map

[Modules complete in this genome]
  Pentose phosphate pathway, non-oxidative phase, fructose-6P => ribose-5P (M00007)
